One subsystem of AGORA2 Acinetobacter baumannii ATCC 19606, a genome-scale metabolic model of Acinetobacter baumannii ATCC 19606, version 2.01: 3 reactions and 2 genes.

reaction | equation | compartment | EC | gene rule | PMID
Dimethylallyltranstransferase | Dimethylallyl diphosphate + Isopentenyl diphosphate -> Geranyl diphosphate + Diphosphate | cytosol | 2.5.1.1 | unknown genes and DJ41_RS13400 and unknown gene | -
Geranyltranstransferase | Geranyl diphosphate + Isopentenyl diphosphate -> Farnesyl diphosphate + Diphosphate | cytosol | 2.5.1.10 | unknown gene and DJ41_RS13400 and unknown genes | -
Farnesyltranstransferase (Trans, Trans, Cis-Geranylgeranyl Diphosphate-Generating) | Farnesyl diphosphate + Isopentenyl diphosphate -> Diphosphate + trans,trans,cis-Geranylgeranyl diphosphate | cytosol | 2.5.1.- | DJ41_RS17345 | -

Genes: DJ41_RS13400, DJ41_RS17345

Subsystem: Cholesterol metabolism